Exchange and demand reactions in an organism or community that the file does not name
Subsystem of iJL208 with inactive CHTNDAe (jclachance/iJL208), a genome-scale metabolic model of an organism or community that the file does not name. It holds 2 reactions.

Boundary reactions, cytosol, closed by default: magnesium.
Boundary reactions, extracellular space, both ways: Maltose.